One subsystem of AGORA2 Escherichia coli SMS 3 5, a genome-scale metabolic model of Escherichia coli SMS 3 5, version 2.01: 11 reactions and 17 genes.

- D-Galactonate → 2-Dehydro-3-deoxy-D-galactonate + Water in the cytosol. galactonate dehydratase (EC 4.2.1.6), encoded by ECSMS35_RS05530 or ECSMS35_RS20460.
- 2-Dehydro-3-deoxy-D-galactonate + ATP → 2-Dehydro-3-deoxy-D-galactonate 6-phosphate + ADP + proton in the cytosol. 2-dehydro-3-deoxygalactonokinase (EC 2.7.1.58), encoded by ECSMS35_RS05540 or ECSMS35_RS21240 or ECSMS35_RS20470.
- 2-Dehydro-3-deoxy-D-galactonate 6-phosphate ⇌ Glyceraldehyde 3-phosphate + Pyruvate in the cytosol. 2-dehydro-3-deoxy-6-phosphogalactonate aldolase (EC 4.1.2.21), encoded by ECSMS35_RS05535 or ECSMS35_RS20465 or ECSMS35_RS21235.
- D-Tagatose 1,6-biphosphate ⇌ Dihydroxyacetone phosphate + Glyceraldehyde 3-phosphate in the cytosol. Tagatose-bisphosphate aldolase (EC 4.1.2.40), encoded by ECSMS35_RS17345.
- Galactitol 1-phosphate + Nicotinamide adenine dinucleotide ⇌ proton + Nicotinamide adenine dinucleotide - reduced + D-Tagatose 6-phosphate in the cytosol. Galactitol-1-phosphate dehydrogenase (EC 1.1.1.251), encoded by ECSMS35_RS04875.
- Water + Lactose → D-Galactose + D-glucose in the cytosol. b-galactosidase (EC 3.2.1.23), encoded by ECSMS35_RS01870.
- ATP + D-Galactose → ADP + D-galactopyranose 1-phosphate + proton in the cytosol. Galactokinase (EC 2.7.1.6), encoded by ECSMS35_RS03870.
- D-galactopyranose 1-phosphate + proton + UTP ⇌ Diphosphate + UDP-D-galactose(2-) in the cytosol. Galactose-1-Phosphate Uridylyltransferase (EC 2.7.7.10, 2.7.7.64), encoded by ECSMS35_RS03875.
- UDPglucose ⇌ UDP-D-galactose(2-) in the cytosol. UDPglucose 4-Epimerase (EC 5.1.3.2), encoded by ECSMS35_RS03880 or ECSMS35_RS05115.
- D-galactopyranose 1-phosphate + UDPglucose ⇌ D-Glucose 1-phosphate + UDP-D-galactose(2-) in the cytosol. UDPglucose-Hexose-1-Phosphate Uridylyltransferase (EC 2.7.7.12), no gene assigned.
- D-Glucose 1-phosphate + proton + UTP ⇌ Diphosphate + UDPglucose in the cytosol. UTP-Glucose-1-Phosphate Uridylyltransferase (EC 2.7.7.9), encoded by ECSMS35_RS05120 or ECSMS35_RS09650.

Genes: ECSMS35_RS05540, ECSMS35_RS21240, ECSMS35_RS20470, ECSMS35_RS05535, ECSMS35_RS20465, ECSMS35_RS21235, ECSMS35_RS05530, ECSMS35_RS20460, ECSMS35_RS03870, ECSMS35_RS03875, ECSMS35_RS05120, ECSMS35_RS09650, ECSMS35_RS04875, ECSMS35_RS01870, ECSMS35_RS17345, ECSMS35_RS03880, ECSMS35_RS05115

Subsystem: Galactose metabolism